workspaceFinalTests12thSep (franciscozorrilla/Chalmers-iGEM2018): ROS detoxification
Organism: an organism or community that the file does not name
4 reactions and 5 genes.

1. HMR_3960, EC 1.15.1.1
   2 H+ + 2 O2- → H2O2 + O2  (system)
   Genes: SOD3 or SOD2 or SOD1 or SOD1 or SOD2 or SOD3

2. HMR_3980, EC 1.11.1.6
   2 H2O2 → 2 H2O + O2  (system)
   Genes: CAT or ABTB2 or CAT

3. HMR_4767, EC 2.4.1.95
   bilirubin + bilirubin-bisglucuronoside → 2 bilirubin-monoglucuronoside  (system)

4. HMR_6608
   hydroxide ⇌ hydroxyl radical  (system)

Genes: SOD3, SOD2, SOD1, CAT, ABTB2